Terpenoid backbone biosynthesis in Escherichia coli TW09109
Subsystem of AGORA2 Escherichia coli TW09109, a genome-scale metabolic model of Escherichia coli TW09109, version 2.01. It holds 16 reactions and 9 genes.

1. 1-deoxy-D-xylulose 5-phosphate synthase (DXPS), EC 4.1.3.37
   Glyceraldehyde 3-phosphate + H+ + Pyruvate -> CO2 + 1-deoxy-D-xylulose 5-phosphate  (cytosol)
   Genes: 1005520.3.680.peg

2. 1-deoxy-D-xylulose reductoisomerase, reversible (DXPRIr), EC 1.1.1.267
   1-deoxy-D-xylulose 5-phosphate + H+ + NADPH <-> 2-C-methyl-D-erythritol 4-phosphate + NADP+  (cytosol)
   Genes: ECTW09109_RS23515

3. 2-C-methyl-D-erythritol 4-phosphate cytidylyltransferase (MEPCT), EC 2.7.7.60
   2-C-methyl-D-erythritol 4-phosphate + CTP + H+ -> 4-(cytidine 5-diphospho)-2-C-methyl-D-erythritol + Diphosphate  (cytosol)
   Genes: ECTW09109_RS07640

4. 4-(cytidine 5-diphospho)-2-C-methyl-D-erythritol kinase (CDPMEK), EC 2.7.1.148
   4-(cytidine 5-diphospho)-2-C-methyl-D-erythritol + ATP -> 2-phospho-4-(cytidine 5-diphospho)-2-C-methyl-D-erythritol + ADP + H+  (cytosol)
   Genes: ECTW09109_RS16855

5. 2-C-methyl-D-erythritol 2,4-cyclodiphosphate synthase (MECDPS), EC 4.6.1.12
   2-phospho-4-(cytidine 5-diphospho)-2-C-methyl-D-erythritol -> 2-C-methyl-D-erythritol 2,4-cyclodiphosphate + CMP  (cytosol)
   Genes: ECTW09109_RS07645

6. 2C-methyl-D-erythritol 2,4 cyclodiphosphate dehydratase (MECDPDH2), EC 1.17.7.1
   2-C-methyl-D-erythritol 2,4-cyclodiphosphate + NADH -> 1-hydroxy-2-methyl-2-(E)-butenyl 4-diphosphate + H2O + NAD+  (cytosol)
   Genes: ECTW09109_RS08835

7. 1-hydroxy-2-methyl-2-(E)-butenyl 4-diphosphate reductase (dmpp) (DMPPS), EC 1.17.1.2
   1-hydroxy-2-methyl-2-(E)-butenyl 4-diphosphate + H+ + NADH -> Dimethylallyl diphosphate + H2O + NAD+  (cytosol)
   Genes: ECTW09109_RS24210

8. 4-hydroxy-3-methylbut-2-enyl diphosphate reductase (NADP), reversible (DMPPS2r), EC 1.17.1.2
   1-hydroxy-2-methyl-2-(E)-butenyl 4-diphosphate + H+ + NADPH <-> Dimethylallyl diphosphate + H2O + NADP+  (cytosol)
   Genes: ECTW09109_RS24210

9. 1-hydroxy-2-methyl-2-(E)-butenyl 4-diphosphate reductase (ipdp) (IPDPS), EC 1.17.1.2
   1-hydroxy-2-methyl-2-(E)-butenyl 4-diphosphate + H+ + NADH -> H2O + Isopentenyl diphosphate + NAD+  (cytosol)
   Genes: ECTW09109_RS24210

10. geranylgeranyltranstransferase (GGTT), EC 2.5.1.81
   2-trans,6-trans,10-trans-geranylgeranyl diphosphate(3-) + Isopentenyl diphosphate -> all-trans-Pentaprenyl diphosphate + Diphosphate  (cytosol)
   Genes: ECTW09109_RS05410

11. trans-pentaprenyltranstransferase (PPTT), EC 2.5.1.90
   Isopentenyl diphosphate + all-trans-Pentaprenyl diphosphate -> all-trans-Hexaprenyl diphosphate + Diphosphate  (cytosol)
   Genes: ECTW09109_RS05410

12. trans-hexaprenyltranstransferase (HEXTT), EC 2.5.1.30
   all-trans-Hexaprenyl diphosphate + Isopentenyl diphosphate -> all-trans-Heptaprenyl diphosphate + Diphosphate  (cytosol)
   Genes: ECTW09109_RS05410

13. all-trans-Heptaprenyltransferase (HETT), EC 2.5.1.90
   all-trans-Heptaprenyl diphosphate + Isopentenyl diphosphate -> all-trans-Octaprenyl diphosphate + Diphosphate  (cytosol)
   Genes: ECTW09109_RS05410

14. prenyl transferase (PREN), EC 2.5.1.30
   Farnesyl diphosphate + 4 Isopentenyl diphosphate -> all-trans-Heptaprenyl diphosphate + 4 Diphosphate  (cytosol)

15. isopentenyl-diphosphateNAD(P)+ oxidoreductase (IPDPS2), EC 1.17.1.2
   1-hydroxy-2-methyl-2-(E)-butenyl 4-diphosphate + H+ + NADPH -> H2O + Isopentenyl diphosphate + NADP+  (cytosol)
   Genes: ECTW09109_RS24210

16. solanesyl-diphosphate:4-hydroxybenzoate nonaprenyltransferase (SDPNPT)
   4-hydroxybenzoate + all-trans-Nonaprenyl diphosphate; solanesyl diphosphate <-> Nonaprenyl-4-hydroxybenzoate + Diphosphate  (cytosol)
   Genes: ECTW09109_RS00895

Genes: ECTW09109_RS16855, ECTW09109_RS24210, ECTW09109_RS23515, 1005520.3.680.peg, ECTW09109_RS05410, ECTW09109_RS08835, ECTW09109_RS07645, ECTW09109_RS07640, ECTW09109_RS00895